One subsystem of 657318.4 (emmamglass/Bacterial_Pathogens_GENRE_Database), a genome-scale metabolic model of Agathobacter rectalis DSM 17629: 10 reactions and 10 genes.
The model file names no subsystems; reactions are grouped by the subsystem or pathway that their identifiers have in BiGG, VMH, KEGG or MetaCyc, so a group may be only a fragment of its pathway.
Identifiers like str:Sterm_0393 are KEGG genes, often of other species, which seem to stand in for this genome's matching genes.

reaction | equation | compartment | EC | gene rule | PMID
5-amino-6-(5-phosphoribitylamino)uracil phosphatase | 5-Amino-6--5-phosphoribitylaminouracil + H2O -> 4--1-D-Ribitylamino-5-aminouracil + Phosphate | cytosol | 3.1.3.-, 3.1.3.104 | str:Sterm_0393 or balt:CFN77_17270 or bso:BSNT_06749 or erm:EYR00_04730 | -
5-amino-6-(D-ribitylamino)uracil butanedionetransferase | 4--1-D-Ribitylamino-5-aminouracil + 3-4-dihydroxy-2-butanone4-phosphate -> 6-7-Dimethyl-8--1-D-ribityllumazine + 2 H2O + Phosphate + H+ | cytosol | 2.5.1.78 | ert:EUR_06280 | -
6,7-Dimethyl-8-(1-D-ribityl)lumazine:6,7-dimethyl-8-(1-D-ribityl) | H+ + 2 6-7-Dimethyl-8--1-D-ribityllumazine -> Riboflavin + 4--1-D-Ribitylamino-5-aminouracil | cytosol | 2.5.1.9 | ert:EUR_06260 | -
ATP:riboflavin 5'-phosphotransferase | ATP + Riboflavin <-> ADP + FMN | cytosol | 2.7.1.26 | ere:EUBREC_1939 or sbr:SY1_23010 | -
Fmn Hydrolase | FMN + H2O -> Riboflavin + Phosphate + H+ | cytosol | 3.1.3.-, 3.1.3.102, 3.1.3.2 | str:Sterm_0393 or erm:EYR00_04730 | -
ATP:FMN adenylyltransferase | ATP + FMN -> PPi + FAD | cytosol | 2.7.7.2 | ere:EUBREC_1939 or sbr:SY1_23010 | -
3,4-Dihydroxy-2-butanone 4-phosphate synthase | D-Ribulose5-phosphate -> 3-4-dihydroxy-2-butanone4-phosphate + Formate + H+ | cytosol | 4.1.99.12 | ert:EUR_06270 | -
GTP 7,8-8,9-dihydrolase (diphosphate-forming) | 3 H2O + GTP -> 2,5-Diamino-6-(5'-phosphoribosylamino)-4-pyrimidineone + PPi + Formate + 3 H+ | cytosol | 3.5.4.25 | ert:EUR_06270 | -
2,5-Diamino-6-hydroxy-4-(5-phosphoribosylamino)-pyrimidine 2-aminohydrolase | H2O + H+ + 2,5-Diamino-6-(5'-phosphoribosylamino)-4-pyrimidineone -> 5-Amino-6--5-phosphoribosylaminouracil + NH3 | cytosol | 3.5.4.26 | ert:EUR_06250 | -
5-Amino-6-(5-Phosphoribitylamino)Uracil:Nadp+ 1'-Oxidoreductase | NADP + 5-Amino-6--5-phosphoribitylaminouracil <-> NADPH + H+ + 5-Amino-6--5-phosphoribosylaminouracil | cytosol | 1.1.1.193 | ert:EUR_06250 | -

Genes: str:Sterm_0393, balt:CFN77_17270, bso:BSNT_06749, erm:EYR00_04730, ert:EUR_06270, ert:EUR_06250, ere:EUBREC_1939, sbr:SY1_23010, ert:EUR_06280, ert:EUR_06260

Subsystem: Riboflavin metabolism